1261068.4 (emmamglass/Gardnerella_Pangenome): Sphingolipid metabolism
Organism: Gardnerella vaginalis JCP8151B
3 reactions and 5 genes.
The model file names no subsystems; reactions are grouped by the subsystem or pathway that their identifiers have in BiGG, VMH, KEGG or MetaCyc, so a group may be only a fragment of its pathway.
Gene identifiers with a prefix, such as lrs:PX52LOC_03356, appear to be sequence matches in KEGG and can belong to other species.

reaction | equation | compartment | EC | gene rule | PMID
rxn15402_c: R06099 | LacCer + H2O ⇌ alpha-D-Galactose + Glucocerebroside | cytosol | 3.2.1.23 | lrs:PX52LOC_03356 | -
rxn06798_c: Sulfatide sulfohydrolase | Sulfatide + H2O ⇌ Sulfate + H+ + Cerebroside | cytosol | 3.1.6.1, 3.1.6.8 | vir:X953_15095 | -
rxn15443_c: Acylneuraminyl hydrolase | Cerebroside + 5-acetamido-3,5-dideoxy-D-glycero-beta-D-galacto-non-2-ulopyranosonate ⇌ GM4 + H2O | cytosol | 3.2.1.18 | bbp:BBPR_1794 or gvh:HMPREF9231_0063 or bbi:BBIF_1734 | -

Genes: bbp:BBPR_1794, gvh:HMPREF9231_0063, bbi:BBIF_1734, lrs:PX52LOC_03356, vir:X953_15095